One subsystem of AGORA2 Salmonella enterica subsp enterica serovar Paratyphi B str SPB7, a genome-scale metabolic model of Salmonella enterica subsp enterica serovar Paratyphi B str SPB7, version 2.01: 17 reactions and 29 genes.

reaction | equation | compartment | EC | gene rule | PMID
ADP:alpha-D-aldose-1-phosphate adenylyltransferase | ADP + beta-L-Aldose 1-phosphate <=> ADP-aldose + hydrogenphosphate | cytosol | - | WP_001092257.1 | -
Amide hydrolase | Amide + Water <=> R total + Ammonium | cytosol | - | SPAB_RS20770 or WP_000800208.1 | -
cyclic 2,3-diphosphoglycerate synthase | 2,3-bisphosphonato-D-glycerate(5-) + ATP + proton <=> ADP + Cyclic 2,3-bisphospho-D-glycerate + hydrogenphosphate | cytosol | - | WP_001219244.1 or SPAB_RS14845 | -
D-Glyceraldehyde 3-phosphate phosphatase | L-arginine + Glyceraldehyde 3-phosphate <=> proton + L-N2-(2-Carboxyethyl)arginine + hydrogenphosphate | cytosol | - | SPAB_RS16760 or WP_000357288.1 | -
Carboxylic Acid Dissociation | Carbon dioxide + Water <=> proton + Bicarbonate | cytosol | 4.2.1.1 | SPAB_RS00855 or WP_000651590.1 | -
Peptidylproline Cis-Trans-Isomerase | Peptidylproline-(Omega=0) <=> Peptidylproline-(Omega=180) | cytosol | 5.2.1.8 | WP_000861341.1 or WP_000969434.1 | -
Aminoacyl-tRNA Aminoacylhydrolase | N-Substituted-Aminoacyl-tRNA + Water => N-Substituted-Amino-Acid + tRNA | cytosol | 3.1.1.29 | SPAB_RS19965 | -
S-Adenosyl-L-Methionine:2- (3-Carboxy-3-Aminopropyl)-L-Histidine Methyltransferase | Peptide-2-[3-Carboxy-3-(Methylammonio)Propyl]-L-Histidine + S-Adenosyl-L-homocysteine + proton <=> Peptide-2-(3-Carboxy-3-Aminopropyl)-L-Histidine + S-Adenosyl-L-methionine | cytosol | 2.1.1.98 | WP_000068742.1 | -
2-Oxo-acid carboxy-lyase | 2-Oxocarboxylate + proton <=> Aldehyde + Carbon dioxide | cytosol | - | SPAB_RS02295 | -
primary_alcohol:NAD+ oxidoreductase | Primary alcohol + Nicotinamide adenine dinucleotide <=> Aldehyde + proton + Nicotinamide adenine dinucleotide - reduced | cytosol | - | SPAB_RS10915 or WP_000864924.1 or SPAB_RS06070 or SPAB_RS23040 or WP_000152563.1 or SPAB_RS07010 | -
alcohol:NAD+ oxidoreductase | 2-Hydroxymethylnaphthalene + Nicotinamide adenine dinucleotide <=> 2-Naphthaldehyde + proton + Nicotinamide adenine dinucleotide - reduced | cytosol | - | SPAB_RS07010 or WP_000152563.1 or SPAB_RS23040 or SPAB_RS06070 or WP_000864924.1 or SPAB_RS10915 | -
alcohol:NAD+ oxidoreductase | 1-Hydroxymethylnaphthalene + Nicotinamide adenine dinucleotide <=> 1-Naphthaldehyde + proton + Nicotinamide adenine dinucleotide - reduced | cytosol | - | SPAB_RS07010 or WP_000152563.1 or SPAB_RS23040 or WP_000864924.1 or SPAB_RS06070 or SPAB_RS10915 | -
Orthophosphoric-monoester phosphohydrolase (alkaline optimum) | Water + Phosphate monoester <=> proton + alcohol + hydrogenphosphate | cytosol | - | WP_000217910.1 or WP_000985570.1 | -
NAD+:peptide-diphthamide N-(ADP-D-ribosyl)transferase | Nicotinamide adenine dinucleotide + Peptide diphthamide <=> proton + Nicotinamide + Peptide N-(ADP-D-ribosyl)diphthamide | cytosol | - | WP_000477838.1 or SPAB_RS23455 | -
[Acetyl-CoA carboxylase] phosphate phosphohydrolase | [Acetyl-CoA carboxylase] phosphate + Water <=> [Acetyl-CoA carboxylase] + proton + hydrogenphosphate | cytosol | - | WP_000482224.1 | -
Peroxidase (Multiple Substrates) | Hydrogen peroxide + methanol => formaldehyde + 2 Water | cytosol | 1.11.1.21, 1.11.1.6, 1.11.1.7 | (SPAB_RS08255 or SPAB_RS20705 or WP_000019105.1) or (WP_000244731.1 or SPAB_RS20705) | -
Secondary_alcohol:NAD+ oxidoreductase | Secondary alcohol + Nicotinamide adenine dinucleotide <=> proton + Ketone + Nicotinamide adenine dinucleotide - reduced | cytosol | - | SPAB_RS23040 or WP_000152563.1 or WP_000864924.1 or SPAB_RS06070 or SPAB_RS10915 or SPAB_RS07010 | -

Genes: WP_001092257.1, SPAB_RS20770, WP_000800208.1, WP_001219244.1, SPAB_RS14845, SPAB_RS16760, WP_000357288.1, SPAB_RS00855, WP_000651590.1, WP_000861341.1, WP_000969434.1, SPAB_RS19965, WP_000068742.1, SPAB_RS02295, SPAB_RS07010, WP_000152563.1, SPAB_RS23040, SPAB_RS06070, WP_000864924.1, SPAB_RS10915, WP_000217910.1, WP_000985570.1, WP_000477838.1, SPAB_RS23455, WP_000482224.1, SPAB_RS08255, SPAB_RS20705, WP_000019105.1, WP_000244731.1

Subsystem: Miscellaneous